Core_model_1_0_0_alpha (Subasree514/Flux_Simulations): aspartatedegradationII, gluconeogenesis, superpathwayofglyoxylatecycle, glyoxylatecycle, TCAcyclevariationIII(eukaryotic), TCAcyclevariationIV
Organism: an organism or community that the file does not name
4 reactions.

1. MALATE-DEH-RXN:Malate dehydrogenase, EC 1.1.1.37
   L-Malate + NAD <-> H+ + NADH + OXALACETIC_ACID  (cytoplasm)

2. MALATE-DEH-RXN:Malate dehydrogenase, EC 1.1.1.37
   L-Malate + NAD <-> OXALACETIC_ACID + H+ + NADH  (mitochondrion)

3. MALATE-DEH-RXN:Malate dehydrogenase, EC 1.1.1.37
   L-Malate + NAD <-> H+ + NADH + OXALACETIC_ACID  (plastid)

4. MALATE-DEH-RXN:Malate dehydrogenase, EC 1.1.1.37
   L-Malate + NAD <-> H+ + NADH + OXALACETIC_ACID  (peroxisome)